Bacillus_subtilis_subsp._subtilis_str._168_SEED_model (yw595/SEED): Citrate cycle (TCA cycle)
Organism: Bacillus subtilis subsp. subtilis str. 168
5 reactions and 7 genes.
The model file names no subsystems; reactions are grouped by the subsystem or pathway that their identifiers have in BiGG, VMH, KEGG or MetaCyc, so a group may be only a fragment of its pathway.

1. (S)-Malate hydro-lyase, EC 4.2.1.2
   L-Malate <=> H2O + Fumarate  (cytosol)
   Genes: peg.3310

2. (S)-malate:NAD+ oxidoreductase, EC 1.1.1.299, 1.1.1.37
   NAD + L-Malate <=> NADH + Oxaloacetate + H+  (cytosol)
   Genes: peg.2915

3. Citrate oxaloacetate-lyase ((pro-3S)-CH2COO- -> acetyl-CoA), EC 2.3.3.3
   H2O + Acetyl-CoA + Oxaloacetate => CoA + H+ + Citrate  (cytosol)
   Genes: (peg.944) or (peg.2917)

4. Pyruvate:carbon-dioxide ligase (ADP-forming), EC 6.4.1.1
   ATP + Pyruvate + H2CO3 <=> ADP + Phosphate + Oxaloacetate + H+  (cytosol)
   Genes: peg.1488

5. Succinate:CoA ligase (ADP-forming), EC 6.2.1.5
   ATP + CoA + Succinate <=> ADP + Phosphate + Succinyl-CoA  (cytosol)
   Genes: (peg.1611) or (peg.1612)